Pathway: Metabolic pathways - Pseudomonas rhizophila (part 3 of 10)
KEGG pathway prhz01100
Organism: Pseudomonas rhizophila (Prokaryotes > Bacteria > other Gammaproteobacteria > Pseudomonas)
Genes are placed on KEGG's reference pathway by orthology. The organism may not use every step.

Ubiquinone biosynthesis, prokaryotes, chorismate (+ polyprenyl-PP) => ubiquinol (module M00117, complete in this genome):
6) 2-Polyprenyl-6-methoxyphenol <=> 2-Methoxy-6-all-trans-polyprenyl-1,4-benzoquinol. 2-Polyprenyl-6-methoxyphenol + Oxygen <=> 2-Methoxy-6-all-trans-polyprenyl-1,4-benzoquinol + H2O (R12658, EC 1.14.13.-). Catalysed by 2-octaprenyl-6-methoxyphenol hydroxylase: CRX69_00700.
7) 2-Methoxy-6-all-trans-polyprenyl-1,4-benzoquinol <=> 5-Methoxy-2-methyl-3-(all-trans-polyprenyl)benzene-1,4-diol. S-Adenosyl-L-methionine + 2-Methoxy-6-all-trans-polyprenyl-1,4-benzoquinol <=> S-Adenosyl-L-homocysteine + 5-Methoxy-2-methyl-3-(all-trans-polyprenyl)benzene-1,4-diol (R09737, EC 2.1.1.201). Catalysed by demethylmenaquinone methyltransferase / 2-methoxy-6-polyprenyl-1,4-benzoquinol methylase: CRX69_01240.
8) 5-Methoxy-2-methyl-3-(all-trans-polyprenyl)benzene-1,4-diol <=> 3-Demethylubiquinol. 5-Methoxy-2-methyl-3-(all-trans-polyprenyl)benzene-1,4-diol + Reduced acceptor + Oxygen <=> 3-Demethylubiquinol + Acceptor + H2O (R12067, EC 1.14.99.60). Catalysed by 3-demethoxyubiquinol 3-hydroxylase: CRX69_23745.
9) 3-Demethylubiquinol <=> Ubiquinol. S-Adenosyl-L-methionine + 3-Demethylubiquinol <=> S-Adenosyl-L-homocysteine + Ubiquinol (R12657, EC 2.1.1.64). Catalysed by 2-polyprenyl-6-hydroxyphenyl methylase / 3-demethylubiquinone-9 3-methyltransferase: CRX69_12945.

Lysine degradation, bacteria, L-lysine => glutarate => succinate/acetyl-CoA (module M00957, complete in this genome):
1) L-Lysine <=> 5-Aminopentanamide. L-Lysine + Oxygen <=> 5-Aminopentanamide + CO2 + H2O (R00449, EC 1.13.12.2). Catalysed by lysine 2-monooxygenase: CRX69_23975.
2) 5-Aminopentanamide <=> 5-Aminopentanoate. 5-Aminopentanamide + H2O <=> 5-Aminopentanoate + Ammonia (R02273, EC 3.5.1.30). Catalysed by 5-aminopentanamidase: CRX69_23980.
3) 5-Aminopentanoate <=> 5-Oxopentanoate. 5-Aminopentanoate + 2-Oxoglutarate <=> 5-Oxopentanoate + L-Glutamate (R02274, EC 2.6.1.48). Catalysed by 4-aminobutyrate aminotransferase / (S)-3-amino-2-methylpropionate transaminase / 5-aminovalerate transaminase: gabT (CRX69_20620); 5-aminovalerate/4-aminobutyrate aminotransferase: CRX69_25680.
4) 5-Oxopentanoate <=> Glutarate. 5-Oxopentanoate + NAD+ + H2O <=> Glutarate + NADH + H+ (R02401, EC 1.2.1.20). Catalysed by succinate-semialdehyde dehydrogenase / glutarate-semialdehyde dehydrogenase: gabD (CRX69_15675), CRX69_15845, CRX69_25685.
5) Glutarate + 2-Oxoglutarate <=> (S)-2-Hydroxyglutarate + Succinate. Reaction R12216. No gene is listed for this step.
6) (S)-2-Hydroxyglutarate <=> 2-Oxoglutarate. Reaction R12217. No gene is listed for this step.
7) From the product of step 4: Glutarate <=> Glutaryl-CoA. Glutarate + Succinyl-CoA <=> Glutaryl-CoA + Succinate (R13035, EC 2.8.3.-). Catalysed by glutaryl-CoA transferase: CRX69_26985.
8) Glutaryl-CoA <=> Crotonoyl-CoA. Glutaryl-CoA + Electron-transferring flavoprotein <=> Crotonoyl-CoA + Reduced electron-transferring flavoprotein + CO2 (R02488, EC 1.3.8.6). Catalysed by glutaryl-CoA dehydrogenase: CRX69_26980.
9) Crotonoyl-CoA <=> (S)-3-Hydroxybutanoyl-CoA. Reaction R03026 (CRX69_17690, CRX69_11185, fadB), as in step 26 of module M00087.
10) (S)-3-Hydroxybutanoyl-CoA <=> Acetoacetyl-CoA. Reaction R01975 (CRX69_11185, fadB), as in step 27 of module M00087.
11) Acetoacetyl-CoA <=> Acetyl-CoA. Reaction R00238 (CRX69_02735, CRX69_11180, CRX69_17700, CRX69_19010, CRX69_21210, CRX69_12865, fadA), as in step 28 of module M00087.

Methylcitrate cycle (module M00982, complete in this genome):
1) Oxaloacetate + Propanoyl-CoA <=> 2-Methylcitrate. 2-Methylcitrate + CoA <=> Propanoyl-CoA + Oxaloacetate + H2O (R00931, EC 2.3.3.5). Catalysed by 2-methylcitrate synthase: CRX69_11385.
2) 2-Methylcitrate <=> 2-Methyl-trans-aconitate. 2-Methylcitrate <=> 2-Methyl-trans-aconitate + H2O (R11263, EC 4.2.1.117). Catalysed by 2-methylcitrate dehydratase (2-methyl-trans-aconitate forming): acnD (CRX69_11390).
3) 2-Methyl-trans-aconitate <=> (Z)-But-2-ene-1,2,3-tricarboxylate (R11264, EC 5.3.3.-). Catalysed by 2-methylaconitate isomerase: prpF (CRX69_11395).
Alternative to steps 2-3: 2-Methylcitrate <=> (Z)-But-2-ene-1,2,3-tricarboxylate. 2-Methylcitrate <=> (Z)-But-2-ene-1,2,3-tricarboxylate + H2O (R04424, EC 4.2.1.79). Catalysed by 2-methylcitrate dehydratase: CRX69_21150.
4) (Z)-But-2-ene-1,2,3-tricarboxylate <=> (2S,3R)-3-Hydroxybutane-1,2,3-tricarboxylate. (2S,3R)-3-Hydroxybutane-1,2,3-tricarboxylate <=> (Z)-But-2-ene-1,2,3-tricarboxylate + H2O (R04425, EC 4.2.1.99). Catalysed by aconitate hydratase 2 / 2-methylisocitrate dehydratase: acnB; aconitate hydratase A / 2-methylisocitrate dehydratase: acnA.
5) (2S,3R)-3-Hydroxybutane-1,2,3-tricarboxylate <=> Succinate. (2S,3R)-3-Hydroxybutane-1,2,3-tricarboxylate <=> Pyruvate + Succinate (R00409, EC 4.1.3.30). Catalysed by isocitrate/methylisocitrate lyase: CRX69_15295; methylisocitrate lyase: CRX69_11380.
6) Succinate <=> Fumarate. Reaction R02164 (CRX69_06895, sdhB, sdhC, sdhD), as in step 8 of module M00009.
7) Fumarate <=> (S)-Malate. Reaction R01082 (CRX69_09695, CRX69_12880), as in step 9 of module M00009.
8) (S)-Malate <=> Oxaloacetate. Reaction R00361 (CRX69_05625, mqo), as in step 10 of module M00009.

Deoxyribonucleotide biosynthesis, ADP/GDP/CDP/UDP => dATP/dGTP/dCTP/dUTP (module M00053, complete in this genome):
1) ADP <=> dADP. dADP + Thioredoxin disulfide + H2O <=> Thioredoxin + ADP (R02017, EC 1.17.4.1). Catalysed by ribonucleoside-diphosphate reductase alpha chain: CRX69_06070; ribonucleoside-diphosphate reductase beta chain: CRX69_10540.
2) dADP <=> dATP. ATP + dADP <=> ADP + dATP (R01137, EC 2.7.4.6). Catalysed by nucleoside-diphosphate kinase: CRX69_03215.
3) New starting compound: GDP <=> dGDP. dGDP + Thioredoxin disulfide + H2O <=> GDP + Thioredoxin (R02019, EC 1.17.4.1). Catalysed by ribonucleoside-diphosphate reductase alpha chain: CRX69_06070; ribonucleoside-diphosphate reductase beta chain: CRX69_10540.
4) dGDP <=> dGTP. ATP + dGDP <=> ADP + dGTP (R01857, EC 2.7.4.6). Catalysed by nucleoside-diphosphate kinase: CRX69_03215.
5) New starting compound: CDP <=> dCDP. dCDP + Thioredoxin disulfide + H2O <=> Thioredoxin + CDP (R02024, EC 1.17.4.1). Catalysed by ribonucleoside-diphosphate reductase alpha chain: CRX69_06070; ribonucleoside-diphosphate reductase beta chain: CRX69_10540.
6) dCDP <=> dCTP. ATP + dCDP <=> ADP + dCTP (R02326, EC 2.7.4.6). Catalysed by nucleoside-diphosphate kinase: CRX69_03215.
7) New starting compound: UDP <=> dUDP. dUDP + Thioredoxin disulfide + H2O <=> Thioredoxin + UDP (R02018, EC 1.17.4.1). Catalysed by ribonucleoside-diphosphate reductase alpha chain: CRX69_06070; ribonucleoside-diphosphate reductase beta chain: CRX69_10540.
8) dUDP <=> dUTP. ATP + dUDP <=> ADP + dUTP (R02331, EC 2.7.4.6). Catalysed by nucleoside-diphosphate kinase: CRX69_03215.

Gluconeogenesis, oxaloacetate => fructose-6P (module M00003, complete in this genome):
1) Oxaloacetate <=> Phosphoenolpyruvate. ATP + Oxaloacetate <=> ADP + Phosphoenolpyruvate + CO2 (R00341, EC 4.1.1.49). Catalysed by phosphoenolpyruvate carboxykinase (ATP): CRX69_25240.
2) Phosphoenolpyruvate <=> 2-Phospho-D-glycerate. 2-Phospho-D-glycerate <=> Phosphoenolpyruvate + H2O (R00658, EC 4.2.1.11). Catalysed by enolase 1/2/3: CRX69_03825.
3) 2-Phospho-D-glycerate <=> 3-Phospho-D-glycerate (R01518, EC 5.4.2.12). Catalysed by 2,3-bisphosphoglycerate-independent phosphoglycerate mutase: CRX69_24880.
4) 3-Phospho-D-glycerate <=> 3-Phospho-D-glyceroyl phosphate. ATP + 3-Phospho-D-glycerate <=> ADP + 3-Phospho-D-glyceroyl phosphate (R01512, EC 2.7.2.3). Catalysed by phosphoglycerate kinase: pgk (CRX69_24485).
5) 3-Phospho-D-glyceroyl phosphate <=> D-Glyceraldehyde 3-phosphate. D-Glyceraldehyde 3-phosphate + Orthophosphate + NAD+ <=> 3-Phospho-D-glyceroyl phosphate + NADH + H+ (R01061, EC 1.2.1.12). Catalysed by glyceraldehyde 3-phosphate dehydrogenase (phosphorylating): gap (CRX69_04555), CRX69_22110.
6) D-Glyceraldehyde 3-phosphate <=> Glycerone phosphate (R01015, EC 5.3.1.1). Catalysed by triosephosphate isomerase (TIM): CRX69_08080.
7) Glycerone phosphate + D-Glyceraldehyde 3-phosphate <=> D-Fructose 1,6-bisphosphate. D-Fructose 1,6-bisphosphate <=> Glycerone phosphate + D-Glyceraldehyde 3-phosphate (R01068, EC 4.1.2.13). Catalysed by fructose-bisphosphate aldolase, class II: fba (CRX69_24470).
8) D-Fructose 1,6-bisphosphate <=> D-Fructose 6-phosphate. D-Fructose 1,6-bisphosphate + H2O <=> D-Fructose 6-phosphate + Orthophosphate (R00762, EC 3.1.3.11). Catalysed by fructose-1,6-bisphosphatase I: CRX69_24785.

Ubiquinone biosynthesis, O2-independent, prokaryotes, chorismate (+ polyprenyl-PP) => ubiquinol (module M00989, complete in this genome):
1) Chorismate <=> 4-Hydroxybenzoate. Reaction R01302 (CRX69_25765), as in step 1 of module M00117.
2) 4-Hydroxybenzoate + all-trans-Polyprenyl diphosphate <=> 4-Hydroxy-3-polyprenylbenzoate. Reaction R05000 (ubiA), as in step 2 of module M00117.
3) 4-Hydroxy-3-polyprenylbenzoate <=> 2-Polyprenylphenol. Reaction R04985 (CRX69_00615, CRX69_07490), as in step 3 of module M00117.
4) 2-Polyprenylphenol <=> 2-Polyprenyl-6-hydroxyphenol. 2-Polyprenylphenol + Prephenate + Acceptor <=> 2-Polyprenyl-6-hydroxyphenol + Phenylpyruvate + CO2 + Reduced acceptor (R13439, EC 1.97.1.15). Catalysed by 2-(all-trans-polyprenyl)phenol 6-hydroxylase (prephenate) UbiU: CRX69_16790; 2-(all-trans-polyprenyl)phenol 6-hydroxylase (prephenate) UbiV: CRX69_16795.
5) 2-Polyprenyl-6-hydroxyphenol <=> 2-Polyprenyl-6-methoxyphenol. Reaction R08769 (CRX69_12945), as in step 5 of module M00117.
6) 2-Polyprenyl-6-methoxyphenol <=> 2-Methoxy-6-all-trans-polyprenyl-1,4-benzoquinol. 2-Polyprenyl-6-methoxyphenol + Prephenate + Acceptor <=> 2-Methoxy-6-all-trans-polyprenyl-1,4-benzoquinol + Phenylpyruvate + CO2 + Reduced acceptor (R13440, EC 1.97.1.15). Catalysed by 2-(all-trans-polyprenyl)phenol 6-hydroxylase (prephenate) UbiU: CRX69_16790; 2-(all-trans-polyprenyl)phenol 6-hydroxylase (prephenate) UbiV: CRX69_16795.
7) 2-Methoxy-6-all-trans-polyprenyl-1,4-benzoquinol <=> 5-Methoxy-2-methyl-3-(all-trans-polyprenyl)benzene-1,4-diol. Reaction R09737 (CRX69_01240), as in step 7 of module M00117.
8) 5-Methoxy-2-methyl-3-(all-trans-polyprenyl)benzene-1,4-diol <=> 3-Demethylubiquinol. 5-Methoxy-2-methyl-3-(all-trans-polyprenyl)benzene-1,4-diol + Prephenate + Acceptor <=> 3-Demethylubiquinol + Phenylpyruvate + CO2 + Reduced acceptor (R13441, EC 1.97.1.15). Catalysed by 2-(all-trans-polyprenyl)phenol 6-hydroxylase (prephenate) UbiU: CRX69_16790; 2-(all-trans-polyprenyl)phenol 6-hydroxylase (prephenate) UbiV: CRX69_16795.
9) 3-Demethylubiquinol <=> Ubiquinol. Reaction R12657 (CRX69_12945), as in step 9 of module M00117.

PreQ1 biosynthesis, GTP => 7-Aminomethyl-7-deazaguanine (module M00988, complete in this genome):
1) GTP <=> Formamidopyrimidine nucleoside triphosphate. Reaction R00428 (folE, CRX69_26045), as in step 1 of module M00126.
2) Formamidopyrimidine nucleoside triphosphate <=> 2,5-Diaminopyrimidine nucleoside triphosphate. Reaction R05046 (folE, CRX69_26045), as in step 2 of module M00126.
3) 2,5-Diaminopyrimidine nucleoside triphosphate <=> 2,5-Diamino-6-(5'-triphosphoryl-3',4'-trihydroxy-2'-oxopentyl)-amino-4-oxopyrimidine. Reaction R05048 (folE, CRX69_26045), as in step 3 of module M00126.
4) 2,5-Diamino-6-(5'-triphosphoryl-3',4'-trihydroxy-2'-oxopentyl)-amino-4-oxopyrimidine <=> 7,8-Dihydroneopterin 3'-triphosphate. Reaction R04639 (folE, CRX69_26045), as in step 4 of module M00126.
5) 7,8-Dihydroneopterin 3'-triphosphate <=> 6-Carboxy-5,6,7,8-tetrahydropterin. 7,8-Dihydroneopterin 3'-triphosphate + H2O <=> 6-Carboxy-5,6,7,8-tetrahydropterin + Acetaldehyde + Triphosphate (R09959, EC 4.1.2.50). Catalysed by 6-pyruvoyltetrahydropterin/6-carboxytetrahydropterin synthase: queD (CRX69_14185).
6) 6-Carboxy-5,6,7,8-tetrahydropterin <=> 7-Carboxy-7-carbaguanine. 6-Carboxy-5,6,7,8-tetrahydropterin <=> 7-Carboxy-7-carbaguanine + Ammonia (R10002, EC 4.3.99.3). Catalysed by 7-carboxy-7-deazaguanine synthase: CRX69_09980.
7) 7-Carboxy-7-carbaguanine <=> 7-Cyano-7-carbaguanine. 2 ATP + Ammonia + 7-Carboxy-7-carbaguanine <=> 2 AMP + 2 Diphosphate + 7-Cyano-7-carbaguanine (R09978, EC 6.3.4.20). Catalysed by 7-cyano-7-deazaguanine synthase: queC (CRX69_09985).
8) 7-Cyano-7-carbaguanine <=> 7-Aminomethyl-7-carbaguanine. 7-Aminomethyl-7-carbaguanine + 2 NADP+ <=> 7-Cyano-7-carbaguanine + 2 NADPH + 2 H+ (R07605, EC 1.7.1.13). Catalysed by 7-cyano-7-deazaguanine reductase: CRX69_22050.

Shikimate pathway, phosphoenolpyruvate + erythrose-4P => chorismate (module M00022, complete in this genome):
1) Phosphoenolpyruvate + D-Erythrose 4-phosphate <=> 2-Dehydro-3-deoxy-D-arabino-heptonate 7-phosphate. Phosphoenolpyruvate + D-Erythrose 4-phosphate + H2O <=> 2-Dehydro-3-deoxy-D-arabino-heptonate 7-phosphate + Orthophosphate (R01826, EC 2.5.1.54). Catalysed by 3-deoxy-7-phosphoheptulonate synthase: CRX69_13240, CRX69_13320, CRX69_19445.
2) 2-Dehydro-3-deoxy-D-arabino-heptonate 7-phosphate <=> 3-Dehydroquinate. 2-Dehydro-3-deoxy-D-arabino-heptonate 7-phosphate <=> 3-Dehydroquinate + Orthophosphate (R03083, EC 4.2.3.4). Catalysed by 3-dehydroquinate synthase: CRX69_01360.
3) 3-Dehydroquinate <=> 3-Dehydroshikimate. 3-Dehydroquinate <=> 3-Dehydroshikimate + H2O (R03084, EC 4.2.1.10). Catalysed by 3-dehydroquinate dehydratase II: aroQ (CRX69_02645), aroQ (CRX69_23330).
4) 3-Dehydroshikimate <=> Shikimate. Shikimate + NADP+ <=> 3-Dehydroshikimate + NADPH + H+ (R02413, EC 1.1.1.25). Catalysed by shikimate dehydrogenase: CRX69_26650.
5) Shikimate <=> Shikimate 3-phosphate. ATP + Shikimate <=> ADP + Shikimate 3-phosphate (R02412, EC 2.7.1.71). Catalysed by shikimate kinase: CRX69_01355.
6) Shikimate 3-phosphate <=> 5-O-(1-Carboxyvinyl)-3-phosphoshikimate. Phosphoenolpyruvate + Shikimate 3-phosphate <=> Orthophosphate + 5-O-(1-Carboxyvinyl)-3-phosphoshikimate (R03460, EC 2.5.1.19). Catalysed by cyclohexadieny/prephenate dehydrogenase / 3-phosphoshikimate 1-carboxyvinyltransferase: CRX69_12980.
7) 5-O-(1-Carboxyvinyl)-3-phosphoshikimate <=> Chorismate. 5-O-(1-Carboxyvinyl)-3-phosphoshikimate <=> Chorismate + Orthophosphate (R01714, EC 4.2.3.5). Catalysed by chorismate synthase: CRX69_06740.

Pyridoxal phosphate biosynthesis, erythrose-4P => pyridoxal-P (module M00124, complete in this genome):
1) D-Erythrose 4-phosphate <=> 4-Phospho-D-erythronate. D-Erythrose 4-phosphate + NAD+ + H2O <=> 4-Phospho-D-erythronate + NADH + H+ (R01825, EC 1.2.1.72). Catalysed by D-erythrose 4-phosphate dehydrogenase: epd (CRX69_24490).
2) 4-Phospho-D-erythronate <=> 2-Oxo-3-hydroxy-4-phosphobutanoate. 4-Phospho-D-erythronate + NAD+ <=> 2-Oxo-3-hydroxy-4-phosphobutanoate + NADH + H+ (R04210, EC 1.1.1.290). Catalysed by erythronate-4-phosphate dehydrogenase: CRX69_22220.
3) 2-Oxo-3-hydroxy-4-phosphobutanoate <=> O-Phospho-4-hydroxy-L-threonine. O-Phospho-4-hydroxy-L-threonine + 2-Oxoglutarate <=> 2-Oxo-3-hydroxy-4-phosphobutanoate + L-Glutamate (R05085, EC 2.6.1.52). Catalysed by phosphoserine aminotransferase: CRX69_12965.
4) O-Phospho-4-hydroxy-L-threonine <=> 2-Amino-3-oxo-4-phosphonooxybutyrate. O-Phospho-4-hydroxy-L-threonine + NAD+ <=> 2-Amino-3-oxo-4-phosphonooxybutyrate + NADH + H+ (R05681, EC 1.1.1.262). Catalysed by 4-hydroxythreonine-4-phosphate dehydrogenase: pdxA (CRX69_23875).
5) 2-Amino-3-oxo-4-phosphonooxybutyrate <=> 3-Amino-2-oxopropyl phosphate. 2-Amino-3-oxo-4-phosphonooxybutyrate <=> 3-Amino-2-oxopropyl phosphate + CO2 (R07406, EC 1.1.1.262). Catalysed by 4-hydroxythreonine-4-phosphate dehydrogenase: pdxA.
6) 3-Amino-2-oxopropyl phosphate <=> Pyridoxine phosphate. 3-Amino-2-oxopropyl phosphate + 1-Deoxy-D-xylulose 5-phosphate <=> Pyridoxine phosphate + Orthophosphate + 2 H2O (R05838, EC 2.6.99.2). Catalysed by pyridoxine 5-phosphate synthase: CRX69_09405.
7) Pyridoxine phosphate <=> Pyridoxal phosphate. Pyridoxine phosphate + Oxygen <=> Hydrogen peroxide + Pyridoxal phosphate (R00278, EC 1.4.3.5). Catalysed by pyridoxamine 5'-phosphate oxidase: pdxH (CRX69_04365), pdxH (CRX69_16775).

Betaine degradation, bacteria, betaine => pyruvate (module M00975, complete in this genome):
1) Betaine <=> N,N-Dimethylglycine. Betaine + NADH + H+ + Oxygen <=> N,N-Dimethylglycine + NAD+ + Formaldehyde + H2O (R13016, EC 1.14.13.251). Catalysed by glycine betaine monooxygenase A: CRX69_24250; glycine betaine monooxygenase B: CRX69_24240.
2) N,N-Dimethylglycine <=> Sarcosine. N,N-Dimethylglycine + 2 Oxidized ferredoxin + H2O <=> Sarcosine + Formaldehyde + 2 Reduced ferredoxin + 2 H+ (R13028, EC 1.5.7.3). Catalysed by N,N-dimethylglycine/sarcosine dehydrogenase: CRX69_24290; N,N-dimethylglycine/sarcosine dehydrogenase ferredoxin subunit: CRX69_24285; N,N-dimethylglycine/sarcosine catabolism electron transfer flavoprotein subunit alpha: CRX69_24280; N,N-dimethylglycine/sarcosine catabolism electron transfer flavoprotein subunit beta: CRX69_24275.
3) Sarcosine <=> Glycine. Sarcosine + H2O + Oxygen <=> Glycine + Formaldehyde + Hydrogen peroxide (R00610, EC 1.5.3.1). Catalysed by sarcosine oxidase, subunit alpha: CRX69_24210; sarcosine oxidase, subunit beta: CRX69_24220; sarcosine oxidase, subunit delta: CRX69_24215; sarcosine oxidase, subunit gamma: CRX69_24205. Alternatively: Sarcosine + Tetrahydrofolate + Oxygen <=> Glycine + 5,10-Methylenetetrahydrofolate + Hydrogen peroxide (R12967, EC 1.5.3.24). Catalysed by sarcosine oxidase, subunit alpha: CRX69_24210; sarcosine oxidase, subunit beta: CRX69_24220; sarcosine oxidase, subunit delta: CRX69_24215; sarcosine oxidase, subunit gamma: CRX69_24205. Alternatively: Sarcosine + 2 Oxidized ferredoxin + H2O <=> Glycine + Formaldehyde + 2 Reduced ferredoxin + 2 H+ (R13029, EC 1.5.7.3). Catalysed by N,N-dimethylglycine/sarcosine dehydrogenase: CRX69_24290; N,N-dimethylglycine/sarcosine dehydrogenase ferredoxin subunit: CRX69_24285; N,N-dimethylglycine/sarcosine catabolism electron transfer flavoprotein subunit alpha: CRX69_24280; N,N-dimethylglycine/sarcosine catabolism electron transfer flavoprotein subunit beta: CRX69_24275.
4) Glycine <=> L-Serine. 5,10-Methylenetetrahydrofolate + Glycine + H2O <=> Tetrahydrofolate + L-Serine (R00945, EC 2.1.2.1). Catalysed by glycine hydroxymethyltransferase: glyA (CRX69_23195), glyA (CRX69_24225).
5) L-Serine <=> Pyruvate. L-Serine <=> Pyruvate + Ammonia (R00220, EC 4.3.1.17, 4.3.1.19). Catalysed by L-serine dehydratase: CRX69_10080, CRX69_24360; threonine dehydratase: CRX69_08875, ilvA (CRX69_17165), CRX69_21335, ilvA (CRX69_25415).

UDP-MurNAc biosynthesis, Fru-6P => UDP-MurNAc (module M00995, complete in this genome):
1) D-Fructose 6-phosphate <=> D-Glucosamine 6-phosphate. L-Glutamine + D-Fructose 6-phosphate <=> L-Glutamate + D-Glucosamine 6-phosphate (R00768, EC 2.6.1.16). Catalysed by glutamine---fructose-6-phosphate transaminase (isomerizing): glmS (CRX69_26225).
2) D-Glucosamine 6-phosphate <=> alpha-D-Glucosamine 1-phosphate. alpha-D-Glucosamine 1-phosphate <=> D-Glucosamine 6-phosphate (R02060, EC 5.4.2.10). Catalysed by phosphoglucosamine mutase: CRX69_08075.
3) alpha-D-Glucosamine 1-phosphate <=> N-Acetyl-alpha-D-glucosamine 1-phosphate. Acetyl-CoA + alpha-D-Glucosamine 1-phosphate <=> CoA + N-Acetyl-alpha-D-glucosamine 1-phosphate (R05332, EC 2.3.1.157). Catalysed by bifunctional UDP-N-acetylglucosamine pyrophosphorylase / glucosamine-1-phosphate N-acetyltransferase: glmU (CRX69_26235).
4) N-Acetyl-alpha-D-glucosamine 1-phosphate <=> UDP-N-acetyl-alpha-D-glucosamine. UTP + N-Acetyl-alpha-D-glucosamine 1-phosphate <=> Diphosphate + UDP-N-acetyl-alpha-D-glucosamine (R00416, EC 2.7.7.23). Catalysed by bifunctional UDP-N-acetylglucosamine pyrophosphorylase / glucosamine-1-phosphate N-acetyltransferase: glmU.
5) UDP-N-acetyl-alpha-D-glucosamine <=> UDP-N-acetyl-3-(1-carboxyvinyl)-D-glucosamine. Phosphoenolpyruvate + UDP-N-acetyl-alpha-D-glucosamine <=> UDP-N-acetyl-3-(1-carboxyvinyl)-D-glucosamine + Orthophosphate (R00660, EC 2.5.1.7). Catalysed by UDP-N-acetylglucosamine 1-carboxyvinyltransferase: murA (CRX69_08495).
6) UDP-N-acetyl-3-(1-carboxyvinyl)-D-glucosamine <=> UDP-N-acetylmuramate. UDP-N-acetylmuramate + NAD+ <=> UDP-N-acetyl-3-(1-carboxyvinyl)-D-glucosamine + NADH + H+ (R03191, EC 1.3.1.98). Catalysed by UDP-N-acetylmuramate dehydrogenase: CRX69_10895. Alternatively: UDP-N-acetylmuramate + NADP+ <=> UDP-N-acetyl-3-(1-carboxyvinyl)-D-glucosamine + NADPH + H+ (R03192, EC 1.3.1.98). Catalysed by UDP-N-acetylmuramate dehydrogenase: CRX69_10895.

Tryptophan biosynthesis, chorismate => tryptophan (module M00023, complete in this genome):
1) Chorismate <=> Anthranilate. Chorismate + Ammonia <=> Anthranilate + Pyruvate + H2O (R00985, EC 4.1.3.27). Catalysed by anthranilate synthase component I: CRX69_23790; anthranilate synthase component II: CRX69_23780. Alternatively: Chorismate + L-Glutamine <=> Anthranilate + Pyruvate + L-Glutamate (R00986, EC 4.1.3.27). Catalysed by anthranilate synthase component I: CRX69_23790; anthranilate synthase component II: CRX69_23780.
2) Anthranilate <=> N-(5-Phospho-D-ribosyl)anthranilate. N-(5-Phospho-D-ribosyl)anthranilate + Diphosphate <=> Anthranilate + 5-Phospho-alpha-D-ribose 1-diphosphate (R01073, EC 2.4.2.18). Catalysed by anthranilate phosphoribosyltransferase: trpD (CRX69_23775).
3) N-(5-Phospho-D-ribosyl)anthranilate <=> 1-(2-Carboxyphenylamino)-1-deoxy-D-ribulose 5-phosphate (R03509, EC 5.3.1.24). Catalysed by phosphoribosylanthranilate isomerase: CRX69_14430.
4) 1-(2-Carboxyphenylamino)-1-deoxy-D-ribulose 5-phosphate <=> Indoleglycerol phosphate. 1-(2-Carboxyphenylamino)-1-deoxy-D-ribulose 5-phosphate <=> Indoleglycerol phosphate + CO2 + H2O (R03508, EC 4.1.1.48). Catalysed by indole-3-glycerol phosphate synthase: CRX69_23770.
5) Indoleglycerol phosphate <=> L-Tryptophan. L-Serine + Indoleglycerol phosphate <=> L-Tryptophan + D-Glyceraldehyde 3-phosphate + H2O (R02722, EC 4.2.1.20). Catalysed by tryptophan synthase alpha chain: CRX69_26925; tryptophan synthase beta chain: trpB (CRX69_26920).

Ornithine biosynthesis, glutamate => ornithine (module M00028, complete in this genome):
1) L-Glutamate <=> N-Acetyl-L-glutamate. Acetyl-CoA + L-Glutamate <=> CoA + N-Acetyl-L-glutamate (R00259, EC 2.3.1.1). Catalysed by glutamate N-acetyltransferase / amino-acid N-acetyltransferase: CRX69_09845; amino-acid N-acetyltransferase: argA (CRX69_00770).
2) N-Acetyl-L-glutamate <=> N-Acetyl-L-glutamate 5-phosphate. ATP + N-Acetyl-L-glutamate <=> ADP + N-Acetyl-L-glutamate 5-phosphate (R02649, EC 2.7.2.8). Catalysed by acetylglutamate kinase: argB (CRX69_00190).
3) N-Acetyl-L-glutamate 5-phosphate <=> N-Acetyl-L-glutamate 5-semialdehyde. N-Acetyl-L-glutamate 5-semialdehyde + Orthophosphate + NADP+ <=> N-Acetyl-L-glutamate 5-phosphate + NADPH + H+ (R03443, EC 1.2.1.38). Catalysed by N-acetyl-gamma-glutamyl-phosphate reductase: CRX69_23715.
4) N-Acetyl-L-glutamate 5-semialdehyde <=> N-Acetylornithine. N-Acetylornithine + 2-Oxoglutarate <=> N-Acetyl-L-glutamate 5-semialdehyde + L-Glutamate (R02283, EC 2.6.1.11). Catalysed by acetylornithine/N-succinyldiaminopimelate aminotransferase: CRX69_08840.
5) N-Acetylornithine <=> L-Ornithine. N-Acetylornithine + H2O <=> Acetate + L-Ornithine (R00669, EC 3.5.1.16). Catalysed by acetylornithine deacetylase: CRX69_00765, argE (CRX69_15670), argE (CRX69_16985). Alternatively: N-Acetylornithine + L-Glutamate <=> L-Ornithine + N-Acetyl-L-glutamate (R02282, EC 2.3.1.35). Catalysed by glutamate N-acetyltransferase / amino-acid N-acetyltransferase: CRX69_09845.

Pyrimidine degradation, uracil => beta-alanine, thymine => 3-aminoisobutanoate (module M00046, complete in this genome):
1) Uracil <=> 5,6-Dihydrouracil. 5,6-Dihydrouracil + NAD+ <=> Uracil + NADH + H+ (R00977, EC 1.3.1.1). Catalysed by dihydropyrimidine dehydrogenase (NAD+) subunit PreT: CRX69_04900; dihydropyrimidine dehydrogenase (NAD+) subunit PreA: CRX69_04895.
2) 5,6-Dihydrouracil <=> 3-Ureidopropionate. 5,6-Dihydrouracil + H2O <=> 3-Ureidopropionate (R02269, EC 3.5.2.2). Catalysed by dihydropyrimidinase: hydA (CRX69_04905).
3) 3-Ureidopropionate <=> beta-Alanine. 3-Ureidopropionate + H2O <=> beta-Alanine + CO2 + Ammonia (R00905, EC 3.5.1.6). Catalysed by beta-ureidopropionase / N-carbamoyl-L-amino-acid hydrolase: CRX69_04915.
4) New starting compound: Thymine <=> (R)-5,6-Dihydrothymine. (R)-5,6-Dihydrothymine + NAD+ <=> Thymine + NADH + H+ (R11026, EC 1.3.1.1). Catalysed by dihydropyrimidine dehydrogenase (NAD+) subunit PreT: CRX69_04900; dihydropyrimidine dehydrogenase (NAD+) subunit PreA: CRX69_04895.
5) (R)-5,6-Dihydrothymine <=> (R)-3-Ureidoisobutyrate. (R)-5,6-Dihydrothymine + H2O <=> (R)-3-Ureidoisobutyrate (R03055, EC 3.5.2.2). Catalysed by dihydropyrimidinase: hydA.
6) (R)-3-Ureidoisobutyrate <=> (R)-3-Amino-2-methylpropanoate. (R)-3-Ureidoisobutyrate + H2O <=> (R)-3-Amino-2-methylpropanoate + CO2 + Ammonia (R04666, EC 3.5.1.6). Catalysed by beta-ureidopropionase / N-carbamoyl-L-amino-acid hydrolase: CRX69_04915.

Threonine biosynthesis, aspartate => homoserine => threonine (module M00018, complete in this genome):
1) L-Aspartate <=> 4-Phospho-L-aspartate. Reaction R00480 (CRX69_05930), as in step 1 of module M00016.
2) 4-Phospho-L-aspartate <=> L-Aspartate 4-semialdehyde. Reaction R02291 (asd), as in step 2 of module M00016.
3) L-Aspartate 4-semialdehyde <=> L-Homoserine. L-Homoserine + NAD+ <=> L-Aspartate 4-semialdehyde + NADH + H+ (R01773, EC 1.1.1.3). Catalysed by homoserine dehydrogenase: CRX69_03415, CRX69_07760. Alternatively: L-Homoserine + NADP+ <=> L-Aspartate 4-semialdehyde + NADPH + H+ (R01775, EC 1.1.1.3). Catalysed by homoserine dehydrogenase: CRX69_03415, CRX69_07760.
4) L-Homoserine <=> O-Phospho-L-homoserine. ATP + L-Homoserine <=> ADP + O-Phospho-L-homoserine (R01771, EC 2.7.1.39). Catalysed by phosphoserine / homoserine phosphotransferase: thrH (CRX69_11350); homoserine kinase type II: CRX69_26485.
5) O-Phospho-L-homoserine <=> L-Threonine. O-Phospho-L-homoserine + H2O <=> L-Threonine + Orthophosphate (R01466, EC 4.2.3.1). Catalysed by threonine synthase: CRX69_03420.

Denitrification, nitrate => nitrogen (module M00529, complete in this genome):
1) Nitrate <=> Nitrite. Nitrite + Acceptor + H2O <=> Nitrate + Reduced acceptor (R00798, EC 1.7.99.-). Catalysed by nitrate reductase / nitrite oxidoreductase, alpha subunit: CRX69_16835; nitrate reductase / nitrite oxidoreductase, beta subunit: narH (CRX69_16840); assimilatory nitrate reductase catalytic subunit: CRX69_13660; nitrate reductase gamma subunit: narI (CRX69_16850); nitrate reductase (cytochrome): CRX69_20910; nitrate reductase (cytochrome), electron transfer subunit: CRX69_20915.
Alternative to step 1: Nitrate <=> Nitrite. 2 Ferrocytochrome + Nitrate <=> 2 Ferricytochrome + Nitrite + H2O (R03071, EC 1.9.6.1). Catalysed by nitrate reductase (cytochrome): CRX69_20910.
2) Nitrite <=> Nitric oxide. Nitric oxide + H2O + Ferricytochrome c <=> Nitrite + Ferrocytochrome c + H+ (R00783, EC 1.7.2.1). Catalysed by nitrite reductase (NO-forming) / hydroxylamine reductase: CRX69_16710. Alternatively: Nitric oxide + H2O + Oxidized azurin <=> Nitrite + Reduced azurin + H+ (R00785, EC 1.7.2.1). Catalysed by nitrite reductase (NO-forming) / hydroxylamine reductase: CRX69_16710.
3) Nitric oxide <=> Nitrous oxide. 2 Nitric oxide + 2 Ferrocytochrome c + 2 H+ <=> Nitrous oxide + 2 Ferricytochrome c + H2O (R00294, EC 1.7.2.5). Catalysed by nitric oxide reductase subunit C: CRX69_16730, CRX69_19655; nitric oxide reductase subunit B: CRX69_16735, CRX69_19650.
4) Nitrous oxide <=> Nitrogen. Nitrogen + 2 Ferricytochrome c + H2O <=> Nitrous oxide + 2 Ferrocytochrome c + 2 H+ (R02804, EC 1.7.2.4). Catalysed by nitrous-oxide reductase: CRX69_16635, CRX69_19675.

Pyrimidine deoxyribonucleotide biosynthesis, UDP => dTTP (module M00938, complete in this genome):
1) UDP <=> dUDP. Reaction R02018 (CRX69_06070, CRX69_10540), as in step 7 of module M00053.
2) dUDP <=> dUTP. Reaction R02331 (CRX69_03215), as in step 8 of module M00053.
3) dUTP <=> dUMP. dUTP + H2O <=> dUMP + Diphosphate (R02100, EC 3.6.1.23). Catalysed by dUTP diphosphatase: CRX69_00200.
4) dUMP <=> dTMP. dUMP + 5,10-Methylenetetrahydrofolate <=> Dihydrofolate + dTMP (R02101, EC 2.1.1.45). Catalysed by thymidylate synthase: CRX69_25455.
5) dTMP <=> dTDP. ATP + dTMP <=> ADP + dTDP (R02094, EC 2.7.4.9). Catalysed by dTMP kinase: CRX69_10990.
6) dTDP <=> dTTP. ATP + dTDP <=> ADP + dTTP (R02093, EC 2.7.4.6). Catalysed by nucleoside-diphosphate kinase: CRX69_03215.

Adenine ribonucleotide degradation, AMP => Urate (module M00958, complete in this genome):
1) AMP <=> IMP. Reaction R00181. No gene is listed for this step.
2) IMP <=> Inosine. IMP + H2O <=> Inosine + Orthophosphate (R01126, EC 3.1.3.5, 3.1.3.-). Catalysed by 5'-nucleotidase: CRX69_13250; 5'/3'-nucleotidase: CRX69_03865; GMP/IMP 5'-nucleotidase: CRX69_25185.
3) From the substrate of step 1: AMP <=> Adenosine. AMP + H2O <=> Adenosine + Orthophosphate (R00183, EC 3.1.3.5). Catalysed by 5'-nucleotidase: CRX69_13250; 5'/3'-nucleotidase: CRX69_03865.
4) Adenosine <=> Inosine. Adenosine + H2O <=> Inosine + Ammonia (R01560, EC 3.5.4.4). Catalysed by purine-nucleoside/S-methyl-5'-thioadenosine phosphorylase / adenosine deaminase: CRX69_22990.
5) Inosine <=> Hypoxanthine. Inosine + Orthophosphate <=> Hypoxanthine + alpha-D-Ribose 1-phosphate (R01863, EC 2.4.2.1). Catalysed by purine-nucleoside/S-methyl-5'-thioadenosine phosphorylase / adenosine deaminase: CRX69_22990; purine/pyrimidine-nucleoside phosphorylase: CRX69_13505.
